Pyruvate metabolism in Staphylococcus epidermidis VCU127
Subsystem of AGORA2 Staphylococcus epidermidis VCU127, a genome-scale metabolic model of Staphylococcus epidermidis VCU127, version 2.01. It holds 29 reactions and 48 genes.

1. aldehyde dehydrogenase (aminoacetaldehyde, nad[c]) (AACGLYDH), EC 1.2.1.3
   Aminoacetaldehyde + H2O + NAD+ <=> Glycine + 2 H+ + NADH  (cytosol)
   Genes: EQW00_RS04705 or EQW00_RS02325 or aldA or SEVCU127_RS01965 or SEVCU127_RS00170 or EQW00_RS04095

2. Acyl-CoA hydrolase (ACOAH)
   Acyl coenzyme A + H2O <=> R total + CoA + 2 H+  (cytosol)
   Genes: SEVCU127_RS02185

3. acetoin dehydrogenase (ACTD), EC 1.1.1.5
   (R)-Acetoin + NAD+ => Diacetyl + H+ + NADH  (cytosol)
   Genes: SEVCU127_RS07450

4. (R)-Acetoin racemase (ACTNR)
   (R)-Acetoin <=> (S)-Acetoin  (cytosol)
   Genes: rpe or SEVCU127_RS06445

5. 2-Oxogluterate synthase (AKGS), EC 1.2.4.2, 1.8.1.4, 2.3.1.61
   CO2 + NADH + Succinyl-CoA => 2-Oxoglutarate + CoA + NAD+  (cytosol)
   Genes: SEVCU127_RS05695 or SEVCU127_RS05700

6. alcohol dehydrogenase (glycerol) (ALCD19), EC 1.1.1.1
   D-Glyceraldehyde + H+ + NADH <=> Glycerol + NAD+  (cytosol)
   Genes: SEVCU127_RS03005 or SEVCU127_RS04230 or WP_001829310.1 or EQW00_RS02195

7. Dihydroxyacetone phosphotransferase (DHAPT), EC 2.7.1.121
   glycerone + Phosphoenolpyruvate => Dihydroxyacetone phosphate + Pyruvate  (cytosol)
   Genes: SEVCU127_RS01265 or SEVCU127_RS01265 or SEVCU127_RS01270 or SEVCU127_RS01275

8. 2-aceto-2-hydroxybutanoate synthase (ACHBS), EC 2.2.1.6
   2-Oxobutanoate + H+ + Pyruvate => (S)-2-Aceto-2-hydroxybutanoate + CO2  (cytosol)
   Genes: EQW00_RS04440 or alsS

9. D-Lactate Dehydrogenase (LDH_D), EC 1.1.1.28
   D-lactate + NAD+ <=> H+ + NADH + Pyruvate  (cytosol)
   Genes: (SEVCU127_RS03915 or SEVCU127_RS00685) or (SEVCU127_RS03915 or SEVCU127_RS00685)

10. pyruvate formate lyase (PFL), EC 2.3.1.54
   CoA + Pyruvate => Acetyl-CoA + Formate  (cytosol)
   Genes: SEVCU127_RS01380 or SEVCU127_RS01375

11. acetaldehyde dehydrogenase (acetylating) (ACALD), EC 1.2.1.10
   Acetaldehyde + CoA + NAD+ <=> Acetyl-CoA + H+ + NADH  (cytosol)
   Genes: SEVCU127_RS03005

12. Acetyl-CoA:carbon-dioxide ligase (ADP-forming) (ACCOACL), EC 6.4.1.2
   Acetyl-CoA + Carboxybiotin-carboxyl-carrier protein => Holocarboxylase (biotin covalent bound to Lys residue of apoC) + Malonyl-CoA  (cytosol)
   Genes: SEVCU127_RS04820 and SEVCU127_RS04825

13. phosphotransacetylase (PTAr), EC 2.3.1.8
   Acetyl-CoA + phosphate <=> Acetyl phosphate + CoA  (cytosol)
   Genes: pta or SEVCU127_RS04150

14. acetate kinase (ACKr), EC 2.7.2.1
   Acetate + ATP <=> Acetyl phosphate + ADP  (cytosol)
   Genes: SEVCU127_RS05005 or EQW00_RS05755

15. acylphosphatase (2) (ACYP_2), EC 3.6.1.7
   Acetyl phosphate + H2O => Acetate + H+ + phosphate  (cytosol)
   Genes: SEVCU127_RS05745

16. Pyrophosphate:acetate phosphotransferase (PPIACPT)
   Acetate + Diphosphate => Acetyl phosphate + phosphate  (cytosol)
   Genes: SEVCU127_RS01310 or SEVCU127_RS01525 or arcC

17. pyruvate oxidase (POX), EC 1.2.2.2
   H2O + Pyruvate + Ubiquinone-8 => Acetate + CO2 + Ubiquinol-8  (cytosol)
   Genes: SEVCU127_RS04005 or SEVCU127_RS04005

18. pyruvate decarboxylase (PYRDC), EC 4.1.1.1
   H+ + Pyruvate => Acetaldehyde + CO2  (cytosol)
   Genes: (EQW00_RS01655 or SEVCU127_RS07515) or (SEVCU127_RS07515 or EQW00_RS01655)

19. pyruvate oxidase (PYROX), EC 1.2.3.3
   H+ + O2 + phosphate + Pyruvate => Acetyl phosphate + CO2 + Hydrogen peroxide  (cytosol)
   Genes: EQW00_RS02175

20. Lactaldehyde Dehydrogenase (LCADi), EC 1.2.1.22
   H2O + (S)-lactaldehyde + NAD+ => 2 H+ + L-lactate + NADH  (cytosol)
   Genes: SEVCU127_RS00695 or SEVCU127_RS00710

21. S lactate acetaldehyde lyase formate forming (LACL)
   L-lactate => Acetaldehyde + Formate  (cytosol)
   Genes: SEVCU127_RS02035

22. L-Lactate dehydrogenase, irreversible (L_LACD)
   2 Ferricytochrome c + L-lactate => 2 Ferrocytochrome C + 2 H+ + Pyruvate  (cytosol)
   Genes: EQW00_RS01975 or SEVCU127_RS08540

23. L-Lactate dehydrogenase (ubiquinone) (L_LACD2), EC 1.1.2.3
   L-lactate + Ubiquinone-8 => Pyruvate + Ubiquinol-8  (cytosol)
   Genes: SEVCU127_RS08540 or EQW00_RS01975

24. L-Lactate dehydrogenase (menaquinone) (L_LACD3), EC 1.1.2.3
   L-lactate + Menaquinone 8 => Menaquinol 8 + Pyruvate  (cytosol)
   Genes: SEVCU127_RS08540 or EQW00_RS01975

25. Malic Enzyme (NADP) (ME2), EC 1.1.1.40
   L-malate + NADP+ => CO2 + NADPH + Pyruvate  (cytosol)
   Genes: SEVCU127_RS04815

26. D-Lactate dehydrogenase irreversible (D_LACD), EC 1.1.2.4, 1.1.2.5
   2 Ferricytochrome c + D-lactate => 2 Ferrocytochrome C + 2 H+ + Pyruvate  (cytosol)
   Genes: SEVCU127_RS03915 or SEVCU127_RS00685

27. Hydroxyacylglutathione Hydrolase (GLYOX), EC 3.1.2.6
   H2O + (R)-S-lactoylglutathionate(1-) => Reduced glutathione + H+ + D-lactate  (cytosol)
   Genes: EQW00_RS06525 or SEVCU127_RS04675

28. Lactoylglutathione Lyase (LGTHL), EC 4.4.1.5
   Reduced glutathione + methylglyoxal => (R)-S-lactoylglutathionate(1-)  (cytosol)
   Genes: EQW00_RS07195

29. D-lactate dehydrogenase (LDH_D2), EC 1.1.2.4
   D-lactate + Ubiquinone-8 => Pyruvate + Ubiquinol-8  (cytosol)
   Genes: SEVCU127_RS00685 or SEVCU127_RS03915

Genes: EQW00_RS04705, EQW00_RS02325, aldA, SEVCU127_RS01965, SEVCU127_RS00170, EQW00_RS04095, SEVCU127_RS03005, SEVCU127_RS04820, SEVCU127_RS04825, EQW00_RS04440, alsS, SEVCU127_RS05005, EQW00_RS05755, SEVCU127_RS02185, SEVCU127_RS07450, rpe, SEVCU127_RS06445, SEVCU127_RS05745, SEVCU127_RS05695, SEVCU127_RS05700, SEVCU127_RS04230, WP_001829310.1, EQW00_RS02195, SEVCU127_RS01265, SEVCU127_RS01270, SEVCU127_RS01275, SEVCU127_RS03915, SEVCU127_RS00685, EQW00_RS06525, SEVCU127_RS04675, SEVCU127_RS02035, SEVCU127_RS00695, SEVCU127_RS00710, EQW00_RS07195, EQW00_RS01975, SEVCU127_RS08540, SEVCU127_RS04815, SEVCU127_RS01380, SEVCU127_RS01375, SEVCU127_RS04005, SEVCU127_RS01310, SEVCU127_RS01525, arcC, pta, SEVCU127_RS04150, EQW00_RS01655, SEVCU127_RS07515, EQW00_RS02175